SRR9220717.asm1 (Gibbons-Lab/2021_microbiome_course_data): Transport (part 1 of 2)
Organism: an organism or community that the file does not name
221 reactions and 251 genes.
The model file names no subsystems; reactions are grouped by the subsystem or pathway that their identifiers have in BiGG, VMH, KEGG or MetaCyc, so a group may be only a fragment of its pathway.

reaction | equation | compartment | EC | gene rule | PMID
2HXMPt6: 2  hydroxymethyl phenol transport inout via proton symport | 2 Hydroxymethyl phenol [extracellular space] + H+ [extracellular space] ⇌ 2 Hydroxymethyl phenol [cytosol] + H+ [cytosol] | several | - | - | -
4HTHRtex: 4-hydroxy-L-threonine transport | 4-Hydroxy-L-threonine [extracellular space] ⇌ 4-Hydroxy-L-threonine [periplasm] | several | - | k141_138_148 or k141_206_58 or k141_217_131 or k141_30_86 | -
ACGApts: N-Acetyl-D-glucosamine transport via PEP:Pyr PTS | N-Acetyl-D-glucosamine [extracellular space] + Phosphoenolpyruvate [cytosol] → N-Acetyl-D-glucosamine 6-phosphate [cytosol] + Pyruvate [cytosol] | several | - | k141_102_83 or k141_141_285 or (k141_102_83 and k141_212_66) or (k141_102_83 and k141_212_66 and k141_96_10) | -
GALpts: Galactose transport via PTS | D-Galactose [extracellular space] + Phosphoenolpyruvate [cytosol] ⇌ D-Galactose 6-phosphate [cytosol] + Pyruvate [cytosol] | several | - | k141_102_83 and k141_215_125 and k141_215_126 | -
LACpts: Lactose transport via PEP:Pyr PTS | Lactose [extracellular space] + Phosphoenolpyruvate [cytosol] ⇌ Lactose-6-phosphate [cytosol] + Pyruvate [cytosol] | several | - | k141_215_125 and k141_215_126 | -
ADNt2: Adenosine transport in via proton symport | Adenosine [extracellular space] + H+ [extracellular space] → Adenosine [cytosol] + H+ [cytosol] | several | - | k141_138_97 | -
ALAGLNtr: Dipeptide transport via ABC system ala-gln | Ala-Gln [extracellular space] + ATP [cytosol] + H2O [cytosol] → ADP [cytosol] + Ala-Gln [cytosol] + H+ [cytosol] + Phosphate [cytosol] | several | - | k141_215_24 | -
ALAGLYtr: Dipeptide transport via ABC system ala-gly | L-alanylglycine [extracellular space] + ATP [cytosol] + H2O [cytosol] → ADP [cytosol] + L-alanylglycine [cytosol] + H+ [cytosol] + Phosphate [cytosol] | several | - | k141_215_24 | -
ALAHIStr: Dipeptide transport via ABC system ala-his | Ala-His [extracellular space] + ATP [cytosol] + H2O [cytosol] → ADP [cytosol] + Ala-His [cytosol] + H+ [cytosol] + Phosphate [cytosol] | several | - | k141_215_24 | -
ALALEUt: Dipeptide transport via ABC system ala-leu | Ala-Leu [extracellular space] + ATP [cytosol] + H2O [cytosol] → ADP [cytosol] + Ala-Leu [cytosol] + H+ [cytosol] + Phosphate [cytosol] | several | - | k141_215_24 | -
ALATHRtr: Dipeptide transport via ABC system ala-thr | Ala-L-Thr-L [extracellular space] + ATP [cytosol] + H2O [cytosol] → ADP [cytosol] + Ala-L-Thr-L [cytosol] + H+ [cytosol] + Phosphate [cytosol] | several | - | k141_215_24 | -
ALAabc: L-alanine transport via ABC system | L-Alanine [extracellular space] + ATP [cytosol] + H2O [cytosol] → ADP [cytosol] + L-Alanine [cytosol] + H+ [cytosol] + Phosphate [cytosol] | several | - | k141_142_118 or k141_215_303 or k141_215_304 or k141_217_5 or (k141_48_100 and k141_48_97 and k141_48_98 and k141_48_99) | -
ALL_D_Et: D-Allose transport (transport mechanism unknown - evidence from biolog data) | D-Allose [extracellular space] ⇌ D-Allose [cytosol] | several | - | - | -
ARBTpts: Arbutin transport via PEPPyr PTS | Arbutin [extracellular space] + Phosphoenolpyruvate [cytosol] → Arbutin 6-phosphate [cytosol] + Pyruvate [cytosol] | several | - | k141_102_83 or (k141_102_83 and k141_141_285) | -
ARBt2r: L-arabinose transport via proton symport | L-Arabinose [extracellular space] + H+ [extracellular space] → L-Arabinose [cytosol] + H+ [cytosol] | several | - | k141_141_159 or k141_27_2 | -
ASCBpts: L-ascorbate transport via PEP:Pyr PTS | L-Ascorbate [extracellular space] + Phosphoenolpyruvate [cytosol] → L-ascorbate-6-phosphate [cytosol] + Pyruvate [cytosol] | several | - | k141_102_83 and k141_118_181 | -
ASNt2r: L asparagine reversible transport via proton symport | L-Asparagine [extracellular space] + H+ [extracellular space] → L-Asparagine [cytosol] + H+ [cytosol] | several | - | k141_118_129 or k141_138_89 or k141_30_144 | -
ASO3tex_1: Arsenite transport via diffusion (extracellular to cytoplasm) | Arsenite [cytosol] ⇌ Arsenite [extracellular space] | several | - | k141_48_27 | -
ASO4t: Arsenate transporter | Arsenate [cytosol] → Arsenate [extracellular space] | several | - | k141_48_27 | -
ASPabc: L-aspartate transport via ABC system | L-Aspartate [extracellular space] + ATP [cytosol] + H2O [cytosol] → ADP [cytosol] + L-Aspartate [cytosol] + H+ [cytosol] + Phosphate [cytosol] | several | 3.6.3.21 | k141_142_118 or k141_215_303 or k141_215_304 or k141_217_5 or (k141_215_303 and k141_215_304) or (k141_212_80 and k141_212_81 and k141_212_82) | -
ASPt2r: L aspartate reversible transport via proton symport | L-Aspartate [extracellular space] + H+ [extracellular space] → L-Aspartate [cytosol] + H+ [cytosol] | several | - | k141_118_129 or k141_118_72 or k141_121_4 or k141_138_89 or k141_30_144 | -
BALAt2r: Beta Alanine transport in via proton symport | Beta-Alanine [extracellular space] + H+ [extracellular space] → Beta-Alanine [cytosol] + H+ [cytosol] | several | - | k141_141_335 | -
BUTSabc: Butanesulfonate transport via ABC system | ATP [cytosol] + Butanesulfonate [extracellular space] + H2O [cytosol] → ADP [cytosol] + Butanesulfonate [cytosol] + H+ [cytosol] + Phosphate [cytosol] | several | - | k141_142_126 and k141_190_125 | -
CA2abc1: Calcium efflux  via ABC system | ATP [cytosol] + Calcium [cytosol] + H2O [cytosol] → ADP [cytosol] + Calcium [extracellular space] + H+ [cytosol] + Phosphate [cytosol] | several | 3.6.3.8 | k141_36_31 | -
CAt4: Calcium transport inout via proton antiporter | Calcium [cytosol] + H+ [extracellular space] → Calcium [extracellular space] + H+ [cytosol] | several | - | k141_54_18 | -
CCPpp: Cytochrome c peroxidase | 2 Ferrocytochrome c C42H53FeN8O6S2 [cytosol] + Hydrogen peroxide [periplasm] → 2 Ferricytochrome c C42H52FeN8O6S2 [cytosol] + 2 H2O [periplasm] | several | - | k141_3_9 | -
CD2abc1: Cadmium transport out via ABC system | ATP [cytosol] + Cadmium [cytosol] + H2O [cytosol] → ADP [cytosol] + Cadmium [extracellular space] + H+ [cytosol] + Phosphate [cytosol] | several | 3.6.3.3, 3.6.3.46 | k141_190_11 or k141_48_85 | -
CELLBabc: Cellobiose transport via ATP transporter | ATP [cytosol] + Cellobiose [extracellular space] + H2O [cytosol] → ADP [cytosol] + Cellobiose [cytosol] + H+ [cytosol] + Phosphate [cytosol] | several | - | k141_30_43 and k141_78_16 | -
CRNabc: L-carnitine transport via ABC system | ATP [cytosol] + L-Carnitine [extracellular space] + H2O [cytosol] → ADP [cytosol] + L-Carnitine [cytosol] + H+ [cytosol] + Phosphate [cytosol] | several | - | k141_138_63 or (k141_138_62 and k141_138_63) | -
CSNt2: Cytosine transport in via proton symport | Cytosine [extracellular space] + H+ [extracellular space] → Cytosine [cytosol] + H+ [cytosol] | several | - | k141_190_151 | -
CTBTabc: Crotonobetaine transport in via ABC system | ATP [cytosol] + Crotonobetaine [extracellular space] + H2O [cytosol] → ADP [cytosol] + Crotonobetaine [cytosol] + H+ [cytosol] + Phosphate [cytosol] | several | - | k141_138_63 or (k141_138_62 and k141_138_63) | -
CYSabc: L-cysteine transport via ABC system | ATP [cytosol] + L-Cysteine [extracellular space] + H2O [cytosol] → ADP [cytosol] + L-Cysteine [cytosol] + H+ [cytosol] + Phosphate [cytosol] | several | 3.6.3.21 | k141_142_118 or k141_215_303 or k141_215_304 or k141_217_5 or (k141_136_77 and k141_215_304) | -
CYTDt2: Cytidine transport in via proton symport | Cytidine [extracellular space] + H+ [extracellular space] → Cytidine [cytosol] + H+ [cytosol] | several | - | k141_136_5 or k141_138_94 or k141_138_97 | -
Clt: Major Facilitator(MFS) TCDB:2.A.1.14.6 | Chloride [extracellular space] ⇌ Chloride [cytosol] | several | - | k141_16_20 | -
DALAt2r: D-alanine transport via proton symport | D-Alanine [extracellular space] + H+ [extracellular space] → D-Alanine [cytosol] + H+ [cytosol] | several | - | k141_179_51 or k141_193_35 or k141_36_62 | -
DDCAt2pp: Dodecanoate transport via proton symport | Dodecanoate (n-C12:0) [periplasm] + H+ [periplasm] → Dodecanoate (n-C12:0) [cytosol] + H+ [cytosol] | several | - | k141_136_37 | -
DHAt: Dihydroxyacetone transport via facilitated diffusion | Dihydroxyacetone [extracellular space] ⇌ Dihydroxyacetone [cytosol] | several | - | k141_172_94 | -
DIPEPabc1: Dipeptide transport via ABC system  ala asp | Ala L asp L [extracellular space] + ATP [cytosol] + H2O [cytosol] → ADP [cytosol] + Ala L asp L [cytosol] + H+ [cytosol] + Phosphate [cytosol] | several | - | k141_215_24 or (k141_30_68 and k141_78_13 and k141_78_14 and k141_78_15) | -
DIPEPabc10: Dipeptide transport via ABC system  gly glu | ATP [cytosol] + Gly glu L [extracellular space] + H2O [cytosol] → ADP [cytosol] + Gly glu L [cytosol] + H+ [cytosol] + Phosphate [cytosol] | several | - | k141_215_24 or (k141_30_68 and k141_78_13 and k141_78_14 and k141_78_15) | -
DIPEPabc12: Dipeptide transport via ABC system  met ala | ATP [cytosol] + H2O [cytosol] + Met L ala L C8H16N2O3S [extracellular space] → ADP [cytosol] + H+ [cytosol] + Met L ala L C8H16N2O3S [cytosol] + Phosphate [cytosol] | several | - | k141_215_24 or (k141_30_68 and k141_78_13 and k141_78_14 and k141_78_15) | -
DIPEPabc13: Dipeptide transport via ABC system  gly asp | ATP [cytosol] + Gly asp L [extracellular space] + H2O [cytosol] → ADP [cytosol] + Gly asp L [cytosol] + H+ [cytosol] + Phosphate [cytosol] | several | - | k141_215_24 or (k141_30_68 and k141_78_13 and k141_78_14 and k141_78_15) | -
DIPEPabc14: Dipeptide transport via ABC system  gly pro L | ATP [cytosol] + Gly pro L C7H12N2O3 [extracellular space] + H2O [cytosol] → ADP [cytosol] + Gly pro L C7H12N2O3 [cytosol] + H+ [cytosol] + Phosphate [cytosol] | several | - | k141_215_24 or (k141_30_68 and k141_78_13 and k141_78_14 and k141_78_15) | -
DIPEPabc15: Dipeptide transport via ABC system  cgly | ATP [cytosol] + Cys Gly [extracellular space] + H2O [cytosol] → ADP [cytosol] + Cys Gly [cytosol] + H+ [cytosol] + Phosphate [cytosol] | several | - | k141_215_24 or (k141_30_68 and k141_78_13 and k141_78_14 and k141_78_15) | -
DIPEPabc3: Dipeptide transport via ABC system  ala glu | Ala L glu L [extracellular space] + ATP [cytosol] + H2O [cytosol] → ADP [cytosol] + Ala L glu L [cytosol] + H+ [cytosol] + Phosphate [cytosol] | several | - | k141_215_24 or (k141_30_68 and k141_78_13 and k141_78_14 and k141_78_15) | -
DIPEPabc8: Dipeptide transport via ABC system  gly asn | ATP [cytosol] + Gly asn L [extracellular space] + H2O [cytosol] → ADP [cytosol] + Gly asn L [cytosol] + H+ [cytosol] + Phosphate [cytosol] | several | - | k141_215_24 or (k141_30_68 and k141_78_13 and k141_78_14 and k141_78_15) | -
DRIBtex_1: 5-Deoxy-D-ribose transport by diffusion | 5'-deoxyribose [cytosol] → 5'-deoxyribose [extracellular space] | several | - | - | -
DRU1Ptex: S-methyl-5-thio-D-ribose 1-phosphate transport via diffusion | 5-Methylthio-5-deoxy-D-ribulose 1-phosphate [cytosol] → 5-Methylthio-5-deoxy-D-ribulose 1-phosphate [extracellular space] | several | - | - | -
DSERt2: D-serine transport via proton symport | H+ [extracellular space] + D-Serine [extracellular space] → H+ [cytosol] + D-Serine [cytosol] | several | - | k141_179_51 or k141_193_35 or k141_36_62 | -
DXYLUDtex: 1-deoxy-d-xyluose transport | 1-deoxy-D-xylulose [extracellular space] ⇌ 1-deoxy-D-xylulose [periplasm] | several | - | k141_138_148 or k141_206_58 or k141_217_131 or k141_30_86 | -
ETHAt6: Ethanolamine transport inout via proton symport | Ethanolamine [extracellular space] + H+ [extracellular space] → Ethanolamine [cytosol] + H+ [cytosol] | several | - | k141_102_57 | -
ETHSabc: Ethanesulfonate transport via ABC system | ATP [cytosol] + Ethanesulfonate [extracellular space] + H2O [cytosol] → ADP [cytosol] + Ethanesulfonate [cytosol] + H+ [cytosol] + Phosphate [cytosol] | several | - | k141_142_126 and k141_190_125 | -
FE2abc: Iron (II) transport via ABC system | ATP [cytosol] + Fe2+ [extracellular space] + H2O [cytosol] → ADP [cytosol] + Fe2+ [cytosol] + H+ [cytosol] + Phosphate [cytosol] | several | - | k141_212_145 or k141_48_148 or (k141_212_143 and k141_50_12) or (k141_212_143 and k141_212_144 and k141_212_145) or (k141_212_145 and k141_50_10 and k141_50_11 and k141_50_12) | -
FE3DCITabc: Iron transport from ferric-dicitrate via ABC system | ATP [cytosol] + Fe(III)dicitrate [extracellular space] + H2O [cytosol] → ADP [cytosol] + 2 Citrate [cytosol] + Iron (Fe3+) [cytosol] + H+ [cytosol] + Phosphate [cytosol] | several | - | k141_212_143 and k141_212_144 | -
FE3t: Ferric iron uptake, plasma membrane | Iron (Fe3+) [extracellular space] ⇌ Iron (Fe3+) [cytosol] | several | - | (k141_117_10 and k141_142_56) or (k141_142_55 and k141_142_56) | -
FE3abc: Iron (III) transport via ABC system | ATP [cytosol] + Iron (Fe3+) [extracellular space] + H2O [cytosol] → ADP [cytosol] + Iron (Fe3+) [cytosol] + H+ [cytosol] + Phosphate [cytosol] | several | 3.6.3.30 | k141_118_30 or k141_212_145 or k141_48_13 or k141_48_14 or k141_54_41 or (k141_48_13 and k141_48_14) or (k141_48_13 and k141_54_41) or (k141_48_13 and k141_58_14) or (k141_48_14 and k141_54_42) or (k141_54_41 and k141_54_42) | -
FEDCabc: Iron  III  dicitrate transport via ABC system | ATP [cytosol] + 2 Citrate [extracellular space] + Iron (Fe3+) [extracellular space] + H2O [cytosol] → ADP [cytosol] + 2 Citrate [cytosol] + Iron (Fe3+) [cytosol] + H+ [cytosol] + Phosphate [cytosol] | several | - | k141_48_14 or k141_50_9 or (k141_48_13 and k141_48_14) or (k141_54_41 and k141_54_42) or (k141_212_143 and k141_50_10 and k141_50_12) | -
FORt2: Formate transport in via proton symport | Formate [extracellular space] + H+ [extracellular space] → Formate [cytosol] + H+ [cytosol] | several | - | k141_102_16 or k141_217_106 | -
FRUpts: D-fructose transport via PEP:Pyr PTS | D-Fructose [extracellular space] + Phosphoenolpyruvate [cytosol] → D-Fructose 1-phosphate [cytosol] + Pyruvate [cytosol] | several | - | k141_138_100 or k141_195_121 or (k141_102_83 and k141_138_100) or (k141_102_83 and k141_215_206) or (k141_102_83 and k141_215_207) or (k141_102_83 and k141_215_208) or (k141_172_119 and k141_172_120) or (k141_195_119 and k141_215_208) or (k141_118_14 and k141_195_119 and k141_215_208) or (k141_118_15 and k141_195_118 and k141_215_208) or (k141_102_83 and k141_215_206 and k141_215_207 and k141_215_208) or (k141_118_14 and k141_195_119 and k141_215_206 and k141_215_208) | -
FUMt2r: Fumarate reversible transport via symport | Fumarate [extracellular space] + H+ [extracellular space] → Fumarate [cytosol] + H+ [cytosol] | several | - | k141_26_8 or k141_40_36 | -
GALCTNt2r: D-galactonate transport via proton symport, reversible | D-Galactonate [extracellular space] + H+ [extracellular space] → D-Galactonate [cytosol] + H+ [cytosol] | several | - | k141_195_112 | -
GALCTRt2: Galactarate transport in via proton symport | D Galactarate [extracellular space] + H+ [extracellular space] → D Galactarate [cytosol] + H+ [cytosol] | several | - | k141_141_209 | -
GALTpts: Galactitol transport via PEP:Pyr PTS | Galactitol [extracellular space] + Phosphoenolpyruvate [cytosol] → Galactitol 1-phosphate [cytosol] + Pyruvate [cytosol] | several | - | k141_102_83 or (k141_138_24 and k141_48_50) or (k141_48_50 and k141_97_19) or (k141_97_18 and k141_97_19) or (k141_102_83 and k141_48_50 and k141_97_19) | -
GALURt2r: D-galacturonate transport via proton symport, reversible | D-Galacturonate [extracellular space] + H+ [extracellular space] → D-Galacturonate [cytosol] + H+ [cytosol] | several | - | k141_141_209 | -
GALabc: D-galactose transport via ABC system | ATP [cytosol] + D-Galactose [extracellular space] + H2O [cytosol] → ADP [cytosol] + D-Galactose [cytosol] + H+ [cytosol] + Phosphate [cytosol] | several | 3.6.3.17 | k141_138_83 or (k141_118_27 and k141_118_28 and k141_118_29) | -
GALt2: D galactose transport in via proton symport | D-Galactose [extracellular space] + H+ [extracellular space] → D-Galactose [cytosol] + H+ [cytosol] | several | - | k141_118_111 or k141_141_159 or k141_141_197 or k141_193_73 or k141_215_163 | -
GAMpts: D-glucosamine transport via PEP:Pyr PTS | D-Glucosamine [extracellular space] + Phosphoenolpyruvate [cytosol] → D-Glucosamine 6-phosphate [cytosol] + Pyruvate [cytosol] | several | - | k141_102_83 or k141_141_285 or k141_36_33 or (k141_102_83 and k141_212_66) | -
GBBTNabc: Gamma butyrobetaine transport in via ABC system | ATP [cytosol] + Gamma-butyrobetaine [extracellular space] + H2O [cytosol] → ADP [cytosol] + Gamma-butyrobetaine [cytosol] + H+ [cytosol] + Phosphate [cytosol] | several | - | k141_138_62 and k141_138_63 | -
GLCNt2r: D-gluconate transport via proton symport, reversible | D-Gluconate [extracellular space] + H+ [extracellular space] → D-Gluconate [cytosol] + H+ [cytosol] | several | - | k141_48_141 or k141_97_10 | -
GLCURt2r: D-glucuronate transport via proton symport, reversible | D-Glucuronate [extracellular space] + H+ [extracellular space] → D-Glucuronate [cytosol] + H+ [cytosol] | several | - | k141_141_209 or k141_141_224 | -
GLCabc: D-glucose transport via ABC system | ATP [cytosol] + D-Glucose [extracellular space] + H2O [cytosol] → ADP [cytosol] + D-Glucose [cytosol] + H+ [cytosol] + Phosphate [cytosol] | several | 3.6.3.17 | k141_48_103 or (k141_118_27 and k141_48_104) or (k141_118_27 and k141_118_28 and k141_118_29) or (k141_118_27 and k141_48_102 and k141_48_104) | -
GLCpts: D-glucose transport via PEP:Pyr PTS | D-Glucose [extracellular space] + Phosphoenolpyruvate [cytosol] → D-Glucose 6-phosphate [cytosol] + Pyruvate [cytosol] | several | - | k141_141_285 or (k141_102_82 and k141_215_10) or (k141_102_83 and k141_215_206) or (k141_102_83 and k141_215_207) or (k141_102_83 and k141_215_208) or (k141_102_83 and k141_96_10) | -
GLNabc: L-glutamine transport via ABC system | ATP [cytosol] + L-Glutamine [extracellular space] + H2O [cytosol] → ADP [cytosol] + L-Glutamine [cytosol] + H+ [cytosol] + Phosphate [cytosol] | several | 3.6.3.21 | k141_142_118 or k141_215_303 or k141_215_304 or k141_217_5 or k141_217_84 or (k141_136_75 and k141_212_82) or (k141_217_5 and k141_217_6) or (k141_217_7 and k141_217_84) or (k141_215_304 and k141_215_306 and k141_217_5) or (k141_195_248 and k141_212_81 and k141_215_304 and k141_217_7) | -
GLUCAN2abc: Glucan transport via ATP transporter | ATP [cytosol] + Beta-1,3/1,4-glucan (Barley, n=6, Glc beta1->3,4 Glc) [extracellular space] + H2O [cytosol] → ADP [cytosol] + Beta-1,3/1,4-glucan (Barley, n=6, Glc beta1->3,4 Glc) [cytosol] + H+ [cytosol] + Phosphate [cytosol] | several | - | k141_138_112 | -
GLUCANabc: Glucan transport via ATP transporter | ATP [cytosol] + Beta-1,3/1,4-glucan (Barley, n=4, Glc beta1->3,4 Glc) [extracellular space] + H2O [cytosol] → ADP [cytosol] + Beta-1,3/1,4-glucan (Barley, n=4, Glc beta1->3,4 Glc) [cytosol] + H+ [cytosol] + Phosphate [cytosol] | several | - | k141_138_112 | -
GLUabc: L-glutamate transport via ABC system | ATP [cytosol] + L-Glutamate [extracellular space] + H2O [cytosol] → ADP [cytosol] + L-Glutamate [cytosol] + H+ [cytosol] + Phosphate [cytosol] | several | 3.6.3.21 | k141_142_118 or k141_215_303 or k141_215_304 or k141_217_5 or (k141_215_303 and k141_215_304) or (k141_217_5 and k141_217_6) or (k141_212_80 and k141_212_81 and k141_212_82) | -
GLUt2r: L glutamate transport via proton symport  reversible | L-Glutamate [extracellular space] + H+ [extracellular space] → L-Glutamate [cytosol] + H+ [cytosol] | several | - | k141_118_72 or k141_121_4 or k141_138_89 or k141_215_163 | -
GLUt4: Na+/glutamate symport | L-Glutamate [extracellular space] + Sodium [extracellular space] → L-Glutamate [cytosol] + Sodium [cytosol] | several | - | k141_118_72 or k141_121_4 or k141_212_20 or k141_215_118 | -
GLY3Pt2: Glycerol 3 phosphate transport in via proton symport | Glycerol 3-phosphate [extracellular space] + H+ [extracellular space] → Glycerol 3-phosphate [cytosol] + H+ [cytosol] | several | - | k141_138_175 | -
GLYBabc: Glycine betaine transport via ABC system | ATP [cytosol] + Glycine betaine [extracellular space] + H2O [cytosol] → ADP [cytosol] + Glycine betaine [cytosol] + H+ [cytosol] + Phosphate [cytosol] | several | - | k141_138_63 or (k141_138_62 and k141_138_63) or (k141_138_63 and k141_138_65) or (k141_141_317 and k141_141_318) or (k141_138_63 and k141_138_65 and k141_141_318) | -
GLYBt2r: Glycine betaine transport via proton symport, reversible | Glycine betaine [extracellular space] + H+ [extracellular space] → Glycine betaine [cytosol] + H+ [cytosol] | several | - | k141_213_4 | -
GLYC3Pabc: Sn-Glycerol 3-phosphate transport via ABC system | ATP [cytosol] + Glycerol 3-phosphate [extracellular space] + H2O [cytosol] → ADP [cytosol] + Glycerol 3-phosphate [cytosol] + H+ [cytosol] + Phosphate [cytosol] | several | 3.6.3.20 | (k141_48_101 and k141_48_102) or (k141_48_103 and k141_48_104) | -
GLYC3Pt6: Glycerol-3-phosphate : phosphate antiporter | Glycerol 3-phosphate [extracellular space] + Phosphate [cytosol] → Glycerol 3-phosphate [cytosol] + Phosphate [extracellular space] | several | - | k141_112_1 or k141_112_27 or k141_138_175 | -
GLYCYSabc: Gly-Cys ABC transporters | ATP [cytosol] + Gly-Cys [extracellular space] + H2O [cytosol] → ADP [cytosol] + Gly-Cys [cytosol] + Phosphate [cytosol] | several | - | k141_215_24 | -
GLYGLNtr: Dipeptide transport via ABC system gly-gln | ATP [cytosol] + Gly-Gln [extracellular space] + H2O [cytosol] → ADP [cytosol] + Gly-Gln [cytosol] + H+ [cytosol] + Phosphate [cytosol] | several | - | k141_215_24 | -
GLYGLYGLNtr: Tripeptide transport | ATP [cytosol] + Glycine-glycine-glutamine tripeptide [extracellular space] + H2O [cytosol] → ADP [cytosol] + Glycine-glycine-glutamine tripeptide [cytosol] + H+ [cytosol] + Phosphate [cytosol] | several | - | k141_215_24 | -
GLYLEUtr: Gly-Leu ABC transporters | ATP [cytosol] + Gly-Leu [extracellular space] + H2O [cytosol] → ADP [cytosol] + Gly-Leu [cytosol] + Phosphate [cytosol] | several | - | k141_215_24 | -
GLYMETtr: Dipeptide transport via ABC system gly-met | ATP [cytosol] + Gly-Met [extracellular space] + H2O [cytosol] → ADP [cytosol] + Gly-Met [cytosol] + H+ [cytosol] + Phosphate [cytosol] | several | - | k141_215_24 | -
GLYPHEtr: Gly-Phe ABC transporters | ATP [cytosol] + Gly-Phe [extracellular space] + H2O [cytosol] → ADP [cytosol] + Gly-Phe [cytosol] + Phosphate [cytosol] | several | - | k141_215_24 | -
GLYTYRabc: Gly-Try ABC transporters | ATP [cytosol] + Gly-Tyr [extracellular space] + H2O [cytosol] → ADP [cytosol] + Gly-Tyr [cytosol] + Phosphate [cytosol] | several | - | k141_215_24 | -
GLYabcpp: Glycine transport via ABC system | ATP [cytosol] + Glycine [periplasm] + H2O [cytosol] → ADP [cytosol] + Glycine [cytosol] + H+ [cytosol] + Phosphate [cytosol] | several | - | (k141_190_161 and k141_48_100 and k141_48_98 and k141_48_99) or (k141_195_245 and k141_195_246 and k141_195_247 and k141_195_248) | -
GTHRDt2_1: Glutathione transport | ATP [cytosol] + Reduced glutathione [extracellular space] + H2O [cytosol] → ADP [cytosol] + Reduced glutathione [cytosol] + H+ [cytosol] + Phosphate [cytosol] | several | - | (k141_136_77 and k141_215_304) or (k141_215_303 and k141_215_304) or (k141_217_28 and k141_78_14) or (k141_138_112 and k141_217_28 and k141_217_31 and k141_30_44) or (k141_138_112 and k141_217_28 and k141_30_42 and k141_30_44) or (k141_138_112 and k141_217_28 and k141_30_44 and k141_48_57) or (k141_217_28 and k141_217_31 and k141_30_43 and k141_30_44) or (k141_217_28 and k141_30_42 and k141_30_43 and k141_30_44) or (k141_217_28 and k141_30_43 and k141_30_44 and k141_48_57) | -
H2St1: H2s transport (diffusion) | Hydrogen sulfide [cytosol] ⇌ Hydrogen sulfide [extracellular space] | several | - | none (spontaneous) | -
HCO3abc: Bicarbonate transport via ABC | ATP [cytosol] + H2O [cytosol] + Bicarbonate [extracellular space] → ADP [cytosol] + H+ [cytosol] + Bicarbonate [cytosol] + Phosphate [cytosol] | several | - | k141_217_16 | -
HDCAt2pp: Hexadecanoate transport via proton symport | H+ [periplasm] + Hexadecanoate (n-C16:0) [periplasm] → H+ [cytosol] + Hexadecanoate (n-C16:0) [cytosol] | several | - | k141_136_40 | -
HEMEti: Heme transport via ABC system | ATP [cytosol] + H2O [cytosol] + Protoheme [extracellular space] → ADP [cytosol] + H+ [cytosol] + Protoheme [cytosol] + Phosphate [cytosol] | several | 3.6.3.41 | k141_138_133 or k141_50_12 or (k141_50_11 and k141_50_12) | -
HEXSabc: Hexanesulfonate transport via ABC system | ATP [cytosol] + H2O [cytosol] + Hexanesulfonate [extracellular space] → ADP [cytosol] + H+ [cytosol] + Hexanesulfonate [cytosol] + Phosphate [cytosol] | several | - | k141_142_126 and k141_190_125 | -
HGt: Mercury transport | Mercury charged 2 [extracellular space] ⇌ Mercury charged 2 [cytosol] | several | - | - | -
HISabc: L-histidine transport via ABC system | ATP [cytosol] + H2O [cytosol] + L-Histidine [extracellular space] → ADP [cytosol] + H+ [cytosol] + L-Histidine [cytosol] + Phosphate [cytosol] | several | 3.6.3.21 | k141_136_73 or k141_136_75 or k141_136_76 or k141_136_77 or k141_142_118 or k141_215_303 or k141_215_304 or k141_217_5 | -
HISt2r: L histidine reversible transport via proton symport | H+ [extracellular space] + L-Histidine [extracellular space] → H+ [cytosol] + L-Histidine [cytosol] | several | - | k141_138_89 | -
HMPPtr: Hydroxymethl pyrimidine phosphate ABC transport | 4-Amino-5-hydroxymethyl-2-methylpyrimidine [extracellular space] + ATP [cytosol] + H2O [cytosol] → 4-Amino-5-hydroxymethyl-2-methylpyrimidine [cytosol] + ADP [cytosol] + H+ [cytosol] + Phosphate [cytosol] | several | - | k141_217_16 | -
HPACt2r: Ydroxyphenylacetate transport in via proton symporter | 4-Hydroxyphenylacetate [extracellular space] + H+ [extracellular space] → 4-Hydroxyphenylacetate [cytosol] + H+ [cytosol] | several | - | k141_64_32 | -
HQNt6: Hydroquinone transport inout via proton symport | H+ [extracellular space] + Hydroquinone [extracellular space] ⇌ H+ [cytosol] + Hydroquinone [cytosol] | several | - | - | -
ID3ACALDt: Indoleacetaldehyde transport  extracellular | Indole 3 acetaldehyde [cytosol] ⇌ Indole 3 acetaldehyde [extracellular space] | several | - | - | -
ILEabc: L-isoleucine transport via ABC system | ATP [cytosol] + H2O [cytosol] + L-Isoleucine [extracellular space] → ADP [cytosol] + H+ [cytosol] + L-Isoleucine [cytosol] + Phosphate [cytosol] | several | - | k141_142_118 or k141_215_303 or k141_215_304 or k141_217_5 or (k141_48_100 and k141_48_97 and k141_48_98 and k141_48_99) | -
ILEt2r: L isoleucine reversible transport via proton symport | H+ [extracellular space] + L-Isoleucine [extracellular space] → H+ [cytosol] + L-Isoleucine [cytosol] | several | - | k141_190_94 | -
INSTabc: Inositol transport in via ABC transport | ATP [cytosol] + H2O [cytosol] + Myo-Inositol [extracellular space] → ADP [cytosol] + H+ [cytosol] + Myo-Inositol [cytosol] + Phosphate [cytosol] | several | - | k141_48_104 | -
INSTt2: Inositol transport in via proton symport | H+ [extracellular space] + Myo-Inositol [extracellular space] → H+ [cytosol] + Myo-Inositol [cytosol] | several | - | k141_141_159 or k141_141_35 or k141_193_73 | -
INSt2: Inosine transport in via proton symport | H+ [extracellular space] + Inosine [extracellular space] → H+ [cytosol] + Inosine [cytosol] | several | - | k141_136_5 | -
ISTNTabc: Isethionate transport via ABC system | ATP [cytosol] + H2O [cytosol] + Isethionate [extracellular space] → ADP [cytosol] + H+ [cytosol] + Isethionate [cytosol] + Phosphate [cytosol] | several | - | k141_142_126 and k141_190_125 | -
LCTSabc: Lactose transport via ABC system (import) | ATP [cytosol] + H2O [cytosol] + Lactose [extracellular space] → ADP [cytosol] + H+ [cytosol] + Lactose [cytosol] + Phosphate [cytosol] | several | - | k141_30_43 or k141_48_103 or (k141_48_102 and k141_48_103) | -
LEUabc: L-leucine transport via ABC system | ATP [cytosol] + H2O [cytosol] + L-Leucine [extracellular space] → ADP [cytosol] + H+ [cytosol] + L-Leucine [cytosol] + Phosphate [cytosol] | several | - | k141_142_118 or k141_215_303 or k141_215_304 or k141_217_5 or (k141_48_100 and k141_48_97 and k141_48_98 and k141_48_99) | -
LEUt4rpp: L-leucine transport in via sodium symport | L-Leucine [periplasm] + Sodium [periplasm] ⇌ L-Leucine [cytosol] + Sodium [cytosol] | several | - | k141_190_94 | -